# Terpenoid backbone biosynthesis - Lactobacillus helveticus DPC 4571
KEGG pathway lhe00900
Organism: Lactobacillus helveticus DPC 4571 (Prokaryotes > Bacteria > Bacilli > Lactobacillus)
Derived from the reference map by orthology, which does not show that the pathway is active here.
Class: Metabolism > Metabolism of terpenoids and polyketides

Terpenoids, also known as isoprenoids, are a large class of natural products consisting of isoprene (C5) units. There are two biosynthetic pathways, the mevalonate pathway and the non-mevalonate pathway or the MEP/DOXP pathway, for the terpenoid building blocks: isopentenyl diphosphate (IPP) and dimethylallyl diphosphate (DMAPP). The action of prenyltransferases then generates higher-order building blocks: geranyl diphosphate (GPP), farsenyl diphosphate (FPP), and geranylgeranyl diphosphate (GGPP), which are the precursors of monoterpenoids (C10), sesquiterpenoids (C15), and diterpenoids (C20), respectively. Condensation of these building blocks gives rise to the precursors of sterols (C30) and carotenoids (C40). The MEP/DOXP pathway is absent in higher animals and fungi, but in green plants the MEP/DOXP and mevalonate pathways co-exist in separate cellular compartments. The MEP/DOXP pathway, operating in the plastids, is responsible for the formation of essential oil monoterpenes and linalyl acetate, some sesquiterpenes, diterpenes, and carotenoids and phytol. The mevalonate pathway, operating in the cytosol, gives rise to triterpenes, sterols, and most sesquiterpenes.

C5 isoprenoid biosynthesis, mevalonate pathway (module M00095, partly present):
1) Acetyl-CoA <=> Acetoacetyl-CoA. 2 Acetyl-CoA <=> CoA + Acetoacetyl-CoA (R00238, EC 2.3.1.9). Catalysed by acetyl-CoA C-acetyltransferase: lhv_0661.
2) Acetoacetyl-CoA + Acetyl-CoA => (S)-3-Hydroxy-3-methylglutaryl-CoA. (S)-3-Hydroxy-3-methylglutaryl-CoA + CoA <=> Acetyl-CoA + H2O + Acetoacetyl-CoA (R01978, EC 2.3.3.10). Catalysed by hydroxymethylglutaryl-CoA synthase: lhv_0663.
3) (S)-3-Hydroxy-3-methylglutaryl-CoA => (R)-Mevalonate. Reaction R02082. No gene is listed for this step.
4) (R)-Mevalonate => (R)-5-Phosphomevalonate. ATP + (R)-Mevalonate <=> ADP + (R)-5-Phosphomevalonate (R02245, EC 2.7.1.36). Catalysed by mevalonate kinase: lhv_1275.
5) (R)-5-Phosphomevalonate => (R)-5-Diphosphomevalonate. ATP + (R)-5-Phosphomevalonate <=> ADP + (R)-5-Diphosphomevalonate (R03245, EC 2.7.4.2). Catalysed by phosphomevalonate kinase: lhv_1277.
6) (R)-5-Diphosphomevalonate => Isopentenyl diphosphate. ATP + (R)-5-Diphosphomevalonate <=> ADP + Orthophosphate + Isopentenyl diphosphate + CO2 (R01121, EC 4.1.1.33). Catalysed by diphosphomevalonate decarboxylase: lhv_1276.
7) Isopentenyl diphosphate <=> Dimethylallyl diphosphate (R01123, EC 5.3.3.2). Catalysed by isopentenyl-diphosphate Delta-isomerase: lhv_1278.

Further reactions:
- (S)-3-Hydroxy-3-methylglutaryl-CoA <=> (R)-Mevalonate. (R)-Mevalonate + CoA + 2 NAD+ <=> (S)-3-Hydroxy-3-methylglutaryl-CoA + 2 NADH + 2 H+ (R02081, EC 1.1.1.88). Catalysed by hydroxymethylglutaryl-CoA reductase: lhv_0662.
- trans,trans-Farnesyl diphosphate => di-trans,poly-cis-Undecaprenyl diphosphate. trans,trans-Farnesyl diphosphate + 8 Isopentenyl diphosphate <=> di-trans,poly-cis-Undecaprenyl diphosphate + 8 Diphosphate (R06447, EC 2.5.1.31). Catalysed by undecaprenyl diphosphate synthase: lhv_1352.
